Glycine, serine and threonine metabolism in Lactiplantibacillus plantarum
Subsystem of Lactobacillus plantarum strain JSA22 (Tjmoutinho/Lactobacillus), a genome-scale metabolic model of Lactiplantibacillus plantarum. It holds 21 reactions and 29 genes.
The model file names no subsystems; reactions are grouped by the subsystem or pathway that their identifiers have in BiGG, VMH, KEGG or MetaCyc, so a group may be only a fragment of its pathway.

1. ATP:L-aspartate 4-phosphotransferase (rxn00337_c), EC 2.7.2.4
   ATP + L-Aspartate ⇌ ADP + 4-Phospho-L-aspartate  (cytosol)
   Genes: (1590_._306_._peg_._2137 or 1590_._306_._peg_._951) or 1590_._306_._peg_._473

2. L-Aspartate-4-semialdehyde:NADP+ oxidoreductase (phosphorylating) (rxn01643_c), EC 1.2.1.11
   NADPH + H+ + 4-Phospho-L-aspartate → NADP + Phosphate + L-Aspartate4-semialdehyde  (cytosol)
   Genes: 1590_._306_._peg_._2360 or 1590_._306_._peg_._2360

3. L-Homoserine:NAD+ oxidoreductase (rxn01301_c), EC 1.1.1.3
   NAD + L-Homoserine ⇌ NADH + H+ + L-Aspartate4-semialdehyde  (cytosol)
   Genes: (1590_._306_._peg_._2333 or 1590_._306_._peg_._533) or (1590_._306_._peg_._2333 or 1590_._306_._peg_._533)

4. L-Homoserine:NADP+ oxidoreductase (rxn01302_c), EC 1.1.1.3
   NADP + L-Homoserine ⇌ NADPH + H+ + L-Aspartate4-semialdehyde  (cytosol)
   Genes: (1590_._306_._peg_._2333 or 1590_._306_._peg_._533) or (1590_._306_._peg_._2333 or 1590_._306_._peg_._533)

5. ATP:(R)-glycerate 3-phosphotransferase (rxn01102_c), EC 2.7.1.31
   ATP + Glycerate ⇌ ADP + H+ + 3-Phosphoglycerate  (cytosol)
   Genes: 1590_._306_._peg_._2975

6. 3-Phospho-D-glycerate:NAD+ 2-oxidoreductase (rxn01101_c), EC 1.1.1.95
   NAD + 3-Phosphoglycerate ⇌ NADH + H+ + 3-Phosphonooxypyruvate  (cytosol)
   Genes: 1590_._306_._peg_._205 or 1590_._306_._peg_._2539

7. 3-Phosphoserine:2-oxoglutarate aminotransferase (rxn02914_c), EC 2.6.1.52
   2-Oxoglutarate + phosphoserine ⇌ L-Glutamate + 3-Phosphonooxypyruvate  (cytosol)
   Genes: 1590_._306_._peg_._206

8. D-Glycerate:NADP+ 2-oxidoreductase (rxn01013_c), EC 1.1.1.79, 1.1.1.81
   NADP + Glycerate ⇌ NADPH + H+ + Hydroxypyruvate  (cytosol)
   Genes: 1590_._306_._peg_._776 or 1590_._306_._peg_._776

9. D-Glycerate:NAD+ 2-oxidoreductase (rxn01011_c), EC 1.1.1.26, 1.1.1.29, 1.1.1.81
   NAD + Glycerate ⇌ NADH + H+ + Hydroxypyruvate  (cytosol)
   Genes: 1590_._306_._peg_._776 or 1590_._306_._peg_._776 or 1590_._306_._peg_._776

10. ATP:L-homoserine O-phosphotransferase (rxn01300_c), EC 2.7.1.39
   ATP + L-Homoserine ⇌ ADP + H+ + O-Phospho-L-homoserine  (cytosol)
   Genes: 1590_._306_._peg_._534

11. O-phospho-L-homoserine phosphate-lyase (adding water;L-threonine-forming) (rxn01069_c), EC 4.2.3.1, 4.2.99.2
   H2O + O-Phospho-L-homoserine → Phosphate + L-Threonine  (cytosol)
   Genes: 1590_._306_._peg_._2509

12. L-Arginine:glycine amidinotransferase (rxn00404_c), EC 2.1.4.1
   Glycine + L-Arginine ⇌ Ornithine + Glycocyamine  (cytosol)
   Genes: 1590_._306_._peg_._2383 or 1590_._306_._peg_._3186

13. rxn12191 (rxn12191_c), EC 1.1.1.-, 1.1.1.1
   NADP + Choline ⇌ NADPH + H+ + Betaine aldehyde  (cytosol)
   Genes: 1590_._306_._peg_._1583 or 1590_._306_._peg_._2610 or 1590_._306_._peg_._2772 or 1590_._306_._peg_._316 or 1590_._306_._peg_._3298

14. choline dehydrogenase (rxn10770_c), EC 1.1.1.1
   NAD + Choline ⇌ NADH + H+ + Betaine aldehyde  (cytosol)
   Genes: 1590_._306_._peg_._1583 or 1590_._306_._peg_._2610 or 1590_._306_._peg_._2772 or 1590_._306_._peg_._316 or 1590_._306_._peg_._3298

15. L-cystathionine cysteine-lyase (deaminating; 2-oxobutanoate-forming) (rxn00742_c), EC 4.4.1.1
   H2O + Cystathionine → NH3 + L-Cysteine + 2-Oxobutyrate  (cytosol)
   Genes: 1590_._306_._peg_._244

16. L-serine hydro-lyase (adding hydrogen sulfide, L-cysteine-forming) (rxn05909_c), EC 4.2.1.22
   L-Serine + H+ + H2S ⇌ H2O + L-Cysteine  (cytosol)
   Genes: 1590_._306_._peg_._245

17. D-serine ammonia-lyase (rxn00166_c), EC 4.3.1.18
   D-Serine → NH3 + Pyruvate  (cytosol)
   Genes: 1590_._306_._peg_._2527

18. L-serine ammonia-lyase (rxn00165_c), EC 4.2.1.13, 4.3.1.17, 4.3.1.19
   L-Serine → NH3 + Pyruvate  (cytosol)
   Genes: 1590_._306_._peg_._451 and 1590_._306_._peg_._452

19. 5,10-Methylenetetrahydrofolate:glycine hydroxymethyltransferase (rxn00692_c), EC 2.1.2.1
   H2O + Glycine + 5-10-Methylenetetrahydrofolate ⇌ L-Serine + Tetrahydrofolate  (cytosol)
   Genes: 1590_._306_._peg_._2201

20. L-serine hydro-lyase [adding 1-C-(indol-3-yl)glycerol 3-phosphate; L-tryptophan and glyceraldehyde-3-phosphate-forming] (rxn01964_c), EC 4.2.1.20
   L-Serine + Indoleglycerol phosphate → H2O + L-Tryptophan + Glyceraldehyde3-phosphate  (cytosol)
   Genes: 1590_._306_._peg_._1578 and 1590_._306_._peg_._1579

21. S-aminomethyldihydrolipoylprotein:(6S)-tetrahydrofolate aminomethyltransferase (ammonia-forming) (rxn06600_c), EC 2.1.2.10
   Tetrahydrofolate + S-Aminomethyldihydrolipoylprotein → NH3 + 5-10-Methylenetetrahydrofolate + Dihydrolipolprotein  (cytosol)
   Genes: 1590_._306_._peg_._2474